Cardiolipin Biosynthesis CL(16:1(9Z)/20:2(11Z,14Z)/18:2(9Z,12Z)/22:5(7Z,10Z,13Z,16Z,19Z)) (SMP0210662)

Organism: Homo sapiens
Category: Metabolite Pathway / Metabolic

Reactions among these elements:
1. Dihydroxyacetone phosphate + NADH => Glycerol 3-phosphate + NAD; catalysed by Glycerol-3-phosphate dehydrogenase [NAD(+)], cytoplasmic (GPD1)
2. LysoPA(16:1(9Z)/0:0) + Eicosadienoyl-CoA => Coenzyme A + PA(16:1(9Z)/20:2(11Z,14Z)); catalysed by 1-Acyl-sn-glycerol-3-phosphate acyltransferase epsilon

Proteins:
Glycerol-3-phosphate dehydrogenase [NAD(+)], cytoplasmic (GPD1, P21695); 1-Acyl-sn-glycerol-3-phosphate acyltransferase epsilon (AGPAT5, Q9NUQ2); Phosphatidate cytidylyltransferase 2 (CDS2, O95674); CDP-diacylglycerol--glycerol-3-phosphate 3-phosphatidyltransferase, mitochondrial (PGS1, Q32NB8); Phosphatidylglycerophosphatase and protein-tyrosine phosphatase 1 (PTPMT1, Q8WUK0); Cardiolipin synthase (CRLS1, Q9UJA2); Glycerol-3-phosphate acyltransferase

Genes in the diagram:
GPAM

Metabolites:
CDP-DG(18:2(9Z,12Z)/22:5(7Z,10Z,13Z,16Z,19Z)); Coenzyme A; Cytidine monophosphate; Cytidine triphosphate; Dihydroxyacetone phosphate; Eicosadienoyl-CoA; Glycerol 3-phosphate; Hydrogen Ion; LysoPA(16:1(9Z)/0:0); NAD; NADH; PA(16:1(9Z)/20:2(11Z,14Z)); PG(16:0/16:0); Phosphate; Pyrophosphate; Water

Description:
Cardiolipin (CL) is an important component of the inner mitochondrial membrane where it constitutes about 20% of the total lipid composition. It is essential for the optimal function of numerous enzymes that are involved in mitochondrial energy metabolism (Wikipedia). Cardiolipin biosynthesis occurs mainly in the mitochondria, but there also exists an alternative synthesis route for CDP-diacylglycerol that takes place in the endoplasmic reticulum. This second route may supplement this pathway. All membrane-localized enzymes are coloured dark green in the image. First, dihydroxyacetone phosphate (or glycerone phosphate) from glycolysis is used by the cytosolic enzyme glycerol-3-phosphate dehydrogenase [NAD(+)] to synthesize sn-glycerol 3-phosphate. Second, the mitochondrial outer membrane enzyme glycerol-3-phosphate acyltransferase esterifies an acyl-group to the sn-1 position of sn-glycerol 3-phosphate to form 1-acyl-sn-glycerol 3-phosphate (lysophosphatidic acid or LPA). Third, the enzyme 1-acyl-sn-glycerol-3-phosphate acyltransferase converts LPA into phosphatidic acid (PA or 1,2-diacyl-sn-glycerol 3-phosphate) by esterifying an acyl-group to the sn-2 position of the glycerol backbone. PA is then transferred to the inner mitochondrial membrane to continue cardiolipin synthesis. Fourth, magnesium-dependent phosphatidate cytidylyltransferase catalyzes the conversion of PA into CDP-diacylglycerol. Fifth, CDP-diacylglycerol--glycerol-3-phosphate 3-phosphatidyltransferase synthesizes phosphatidylglycerophosphate (PGP). Sixth, phosphatidylglycerophosphatase and protein-tyrosine phosphatase dephosphorylates PGP to form phosphatidylglycerol (PG). Last, cardiolipin synthase catalyzes the synthesis of cardiolipin by transferring a phosphatidyl group from a second CDP-diacylglycerol to PG. It requires a divalent metal cation cofactor.

References:
PMID 16678169, PMID 21173190, PMID 22409430, PMID 18238778, PMID 24549054, PMID 7772607, PMID 14702039, PMID 17974005